Terpenoid backbone biosynthesis - Lactobacillus sp. IBH004
KEGG pathway lach00900
Organism: Lactobacillus sp. IBH004 (Prokaryotes > Bacteria > Bacilli > Lactobacillus)
The steps and any description are KEGG's general ones. This genome's genes are matched to them by orthology.
Only part of this genome's gene assignments is listed here.
Class: Metabolism > Metabolism of terpenoids and polyketides

Terpenoids, also known as isoprenoids, are a large class of natural products consisting of isoprene (C5) units. There are two biosynthetic pathways, the mevalonate pathway and the non-mevalonate pathway or the MEP/DOXP pathway, for the terpenoid building blocks: isopentenyl diphosphate (IPP) and dimethylallyl diphosphate (DMAPP). The action of prenyltransferases then generates higher-order building blocks: geranyl diphosphate (GPP), farsenyl diphosphate (FPP), and geranylgeranyl diphosphate (GGPP), which are the precursors of monoterpenoids (C10), sesquiterpenoids (C15), and diterpenoids (C20), respectively. Condensation of these building blocks gives rise to the precursors of sterols (C30) and carotenoids (C40). The MEP/DOXP pathway is absent in higher animals and fungi, but in green plants the MEP/DOXP and mevalonate pathways co-exist in separate cellular compartments. The MEP/DOXP pathway, operating in the plastids, is responsible for the formation of essential oil monoterpenes and linalyl acetate, some sesquiterpenes, diterpenes, and carotenoids and phytol. The mevalonate pathway, operating in the cytosol, gives rise to triterpenes, sterols, and most sesquiterpenes.

C10-C20 isoprenoid biosynthesis, bacteria (module M00364, complete in this genome):
1. Dimethylallyl diphosphate + Isopentenyl diphosphate => Geranyl diphosphate. Dimethylallyl diphosphate + Isopentenyl diphosphate <=> Diphosphate + Geranyl diphosphate (R01658, EC 2.5.1.1). Catalysed by geranylgeranyl diphosphate synthase, type II: LDX54_05475.
2. Geranyl diphosphate + Isopentenyl diphosphate => trans,trans-Farnesyl diphosphate. Geranyl diphosphate + Isopentenyl diphosphate <=> Diphosphate + trans,trans-Farnesyl diphosphate (R02003, EC 2.5.1.10). Catalysed by geranylgeranyl diphosphate synthase, type II: LDX54_05475.
3. trans,trans-Farnesyl diphosphate + Isopentenyl diphosphate => Geranylgeranyl diphosphate. trans,trans-Farnesyl diphosphate + Isopentenyl diphosphate <=> Diphosphate + Geranylgeranyl diphosphate (R02061, EC 2.5.1.29). Catalysed by geranylgeranyl diphosphate synthase, type II: LDX54_05475.

C5 isoprenoid biosynthesis, mevalonate pathway (module M00095, partly present):
1. Acetyl-CoA <=> Acetoacetyl-CoA. Reaction R00238.
2. Acetoacetyl-CoA + Acetyl-CoA => (S)-3-Hydroxy-3-methylglutaryl-CoA. (S)-3-Hydroxy-3-methylglutaryl-CoA + CoA <=> Acetyl-CoA + H2O + Acetoacetyl-CoA (R01978, EC 2.3.3.10). Catalysed by hydroxymethylglutaryl-CoA synthase: LDX54_08065.
3. (S)-3-Hydroxy-3-methylglutaryl-CoA => (R)-Mevalonate. Reaction R02082.
4. (R)-Mevalonate => (R)-5-Phosphomevalonate. ATP + (R)-Mevalonate <=> ADP + (R)-5-Phosphomevalonate (R02245, EC 2.7.1.36). Catalysed by mevalonate kinase: mvk (LDX54_06455).
5. (R)-5-Phosphomevalonate => (R)-5-Diphosphomevalonate. Reaction R03245.
6. (R)-5-Diphosphomevalonate => Isopentenyl diphosphate. ATP + (R)-5-Diphosphomevalonate <=> ADP + Orthophosphate + Isopentenyl diphosphate + CO2 (R01121, EC 4.1.1.33). Catalysed by diphosphomevalonate decarboxylase: mvaD (LDX54_06450).
7. Isopentenyl diphosphate <=> Dimethylallyl diphosphate (R01123, EC 5.3.3.2). Catalysed by isopentenyl-diphosphate Delta-isomerase: fni (LDX54_06440).

Modules complete in this genome:
C10-C20 isoprenoid biosynthesis, bacteria (M00364)
